A KEGG organism pathway
Organism: Pseudorhodoplanes sinuspersici (Prokaryotes > Bacteria > Alphaproteobacteria > Pseudorhodoplanes) (part 8 of 9)
Genes are placed on KEGG's reference pathway by orthology. The organism may not use every step.

Further reactions:
meso-2,6-Diaminoheptanedioate <=> UDP-N-acetylmuramoyl-L-alanyl-gamma-D-glutamyl-meso-2,6-diaminopimelate. ATP + UDP-N-acetylmuramoyl-L-alanyl-D-glutamate + meso-2,6-Diaminoheptanedioate <=> ADP + Orthophosphate + UDP-N-acetylmuramoyl-L-alanyl-gamma-D-glutamyl-meso-2,6-diaminopimelate (R02788, EC 6.3.2.13). Catalysed by UDP-N-acetylmuramoyl-L-alanyl-D-glutamate--2,6-diaminopimelate ligase: CAK95_14470.
UDP-N-acetylmuramoyl-L-alanyl-gamma-D-glutamyl-meso-2,6-diaminopimelate <=> UDP-N-acetylmuramoyl-L-alanyl-D-glutamyl-6-carboxy-L-lysyl-D-alanyl-D-alanine. ATP + UDP-N-acetylmuramoyl-L-alanyl-gamma-D-glutamyl-meso-2,6-diaminopimelate + D-Alanyl-D-alanine <=> ADP + Orthophosphate + UDP-N-acetylmuramoyl-L-alanyl-D-glutamyl-6-carboxy-L-lysyl-D-alanyl-D-alanine (R04617, EC 6.3.2.10). Catalysed by UDP-N-acetylmuramoyl-tripeptide--D-alanyl-D-alanine ligase: CAK95_14475.
UDP-N-acetylmuramoyl-L-alanyl-D-glutamyl-6-carboxy-L-lysyl-D-alanyl-D-alanine <=> Undecaprenyl-diphospho-N-acetylmuramoyl-L-alanyl-D-glutamyl-meso-2,6-diaminopimeloyl-D-alanyl-D-alanine. UDP-N-acetylmuramoyl-L-alanyl-D-glutamyl-6-carboxy-L-lysyl-D-alanyl-D-alanine + di-trans,poly-cis-Undecaprenyl phosphate <=> UMP + Undecaprenyl-diphospho-N-acetylmuramoyl-L-alanyl-D-glutamyl-meso-2,6-diaminopimeloyl-D-alanyl-D-alanine (R05630, EC 2.7.8.13). Catalysed by phospho-N-acetylmuramoyl-pentapeptide-transferase: CAK95_14480.
UDP-glucose <=> D-Glucose 1-phosphate. UDP-glucose + H2O <=> UMP + D-Glucose 1-phosphate (R00287, EC 3.6.1.9). Catalysed by nucleoside triphosphate diphosphatase: CAK95_23250.
UDP-glucose <=> alpha,alpha'-Trehalose 6-phosphate. UDP-glucose + alpha-D-Glucose 6-phosphate <=> UDP + alpha,alpha'-Trehalose 6-phosphate (R02737, EC 2.4.1.15). Catalysed by trehalose 6-phosphate synthase: CAK95_09755.
alpha,alpha'-Trehalose 6-phosphate <=> alpha,alpha-Trehalose. alpha,alpha'-Trehalose 6-phosphate + H2O <=> alpha,alpha-Trehalose + Orthophosphate (R02778, EC 3.1.3.12). Catalysed by trehalose 6-phosphate phosphatase: CAK95_09765.
2,5-Dioxopentanoate <=> 2-Oxoglutarate. 2,5-Dioxopentanoate + NAD+ + H2O <=> 2-Oxoglutarate + NADH + H+ (R11768, EC 1.2.1.-). Catalysed by alpha-ketoglutaric semialdehyde dehydrogenase: CAK95_12455.
O-Succinyl-L-homoserine <=> L-Homocysteine. O-Succinyl-L-homoserine + Hydrogen sulfide <=> L-Homocysteine + Succinate (R01288, EC 2.5.1.-). Catalysed by O-succinylhomoserine sulfhydrylase: CAK95_26310.
Toluate <=> cis-1,2-Dihydroxy-4-methylcyclohexa-3,5-diene-1-carboxylate. Toluate + Oxygen + NADPH + H+ <=> cis-1,2-Dihydroxy-4-methylcyclohexa-3,5-diene-1-carboxylate + NADP+ (R05291, EC 1.14.12.-). Catalysed by benzoate/toluate 1,2-dioxygenase subunit beta: CAK95_27525.
(Indol-3-yl)acetamide <=> Indole-3-acetate. (Indol-3-yl)acetamide + H2O <=> Indole-3-acetate + Ammonia (R03096, EC 3.5.1.4, 3.5.1.-). Catalysed by amidase: CAK95_00665; indoleacetamide hydrolase: CAK95_21000.
3-Indoleacetonitrile <=> Indole-3-acetate. 3-Indoleacetonitrile + 2 H2O <=> Indole-3-acetate + Ammonia (R03093, EC 3.5.5.1). Catalysed by nitrilase: CAK95_03825, CAK95_20925, CAK95_28685.
4-Hydroxybenzoyl-CoA <=> 4-Hydroxybenzoate. 4-Hydroxybenzoyl-CoA + H2O <=> 4-Hydroxybenzoate + CoA (R01301, EC 3.1.2.23). Catalysed by 4-hydroxybenzoyl-CoA thioesterase: CAK95_06190, CAK95_08370.
Phenylacetyl-CoA <=> Phenylacetic acid. Phenylacetyl-CoA + H2O <=> Phenylacetic acid + CoA (R09840, EC 3.1.2.-). Catalysed by acyl-CoA thioesterase: CAK95_17385.
3-Oxoadipate <=> 2-Maleylacetate. 3-Oxoadipate + NAD+ <=> 2-Maleylacetate + NADH + H+ (R02988, EC 1.3.1.32). Catalysed by maleylacetate reductase: CAK95_04580.
3-Oxoadipate <=> 2-Maleylacetate. 3-Oxoadipate + NADP+ <=> 2-Maleylacetate + NADPH + H+ (R02989, EC 1.3.1.32). Catalysed by maleylacetate reductase: CAK95_04580.
L-Formylkynurenine <=> Formylanthranilate. L-Formylkynurenine + H2O <=> Formylanthranilate + L-Alanine (R03936, EC 3.7.1.3). Catalysed by kynureninase: CAK95_07020.
Formylanthranilate <=> Anthranilate. Formylanthranilate + H2O <=> Formate + Anthranilate (R00988, EC 3.5.1.9). Catalysed by arylformamidase: CAK95_00430, CAK95_02240, CAK95_04560, CAK95_06345, CAK95_18500.
Anthranilate <=> L-Kynurenine. L-Kynurenine + H2O <=> Anthranilate + L-Alanine (R00987, EC 3.7.1.3). Catalysed by kynureninase: CAK95_07020.
3-Hydroxyanthranilate <=> Cinnavalininate. 2 3-Hydroxyanthranilate + 4 Oxygen <=> Cinnavalininate + 2 Superoxide + 2 Hydrogen peroxide + 2 H+ (R02670, EC 1.11.1.21). Catalysed by catalase-peroxidase: CAK95_09115.
Nicotinate D-ribonucleotide <=> Nicotinate. Nicotinate D-ribonucleotide + Diphosphate + ADP + Orthophosphate <=> Nicotinate + 5-Phospho-alpha-D-ribose 1-diphosphate + ATP + H2O + H+ (R01724, EC 6.3.4.21). Catalysed by nicotinate phosphoribosyltransferase: CAK95_14035.
Nicotinate D-ribonucleotide <=> Deamino-NAD+. Deamino-NAD+ + H2O <=> AMP + Nicotinate D-ribonucleotide (R03004, EC 3.6.1.22, 3.6.1.9). Catalysed by NAD+ diphosphatase: CAK95_06590; nucleoside triphosphate diphosphatase: CAK95_23250.
Nicotinate D-ribonucleotide <=> Nicotinate D-ribonucleoside. Nicotinate D-ribonucleotide + H2O <=> Nicotinate D-ribonucleoside + Orthophosphate (R03346, EC 3.1.3.5). Catalysed by 5'/3'-nucleotidase: CAK95_23860; 5'-nucleotidase / UDP-sugar diphosphatase: CAK95_16390.
Nicotinate D-ribonucleoside <=> Nicotinate. Nicotinate D-ribonucleoside + Orthophosphate <=> Nicotinate + alpha-D-Ribose 1-phosphate + H+ (R02295, EC 2.4.2.1). Catalysed by purine-nucleoside phosphorylase: CAK95_06745.
NAD+ <=> NADP+. ATP + NAD+ <=> ADP + NADP+ (R00104, EC 2.7.1.23). Catalysed by NAD+ kinase: CAK95_20865.
NAD+ <=> Nicotinamide. NAD+ + Histone N6-acetyl-L-lysine + H2O <=> Nicotinamide + Histone-L-lysine + O-Acetyl-ADP-ribose + H+ (R10633, EC 2.3.1.286). Catalysed by NAD-dependent protein deacetylase/lipoamidase: CAK95_24620.
NAD+ <=> Nicotinamide. NAD+ + Protein N6-acetyl-L-lysine + H2O <=> Nicotinamide + Protein lysine + O-Acetyl-ADP-ribose + H+ (R10634, EC 2.3.1.286). Catalysed by NAD-dependent protein deacetylase/lipoamidase: CAK95_24620.
NAD+ <=> NADP+. NADPH + NAD+ + H+ <=> NADP+ + NADH + H+ (R13176, EC 7.1.1.1). Catalysed by proton-translocating NAD(P)+ transhydrogenase subunit alpha: CAK95_28360, CAK95_28365; proton-translocating NAD(P)+ transhydrogenase subunit beta: CAK95_28355.
dGDP <=> dGTP. dGTP + Pyruvate <=> dGDP + Phosphoenolpyruvate (R01858, EC 2.7.1.40). Catalysed by pyruvate kinase: CAK95_16535.
dGDP <=> dGMP. ATP + dGMP <=> ADP + dGDP (R02090, EC 2.7.4.8). Catalysed by guanylate kinase: CAK95_25835.
dCDP <=> dCMP. ATP + dCMP <=> ADP + dCDP (R01665, EC 2.7.4.25). Catalysed by CMP/dCMP kinase: CAK95_10910.
L-Alanine <=> D-Alanine (R00401, EC 5.1.1.1). Catalysed by alanine racemase: CAK95_25905.
(1R,6S)-1,6-Dihydroxycyclohexa-2,4-diene-1-carboxylate <=> Benzoate. Benzoate + NADPH + H+ + Oxygen <=> (1R,6S)-1,6-Dihydroxycyclohexa-2,4-diene-1-carboxylate + NADP+ (R05622, EC 1.14.12.10). Catalysed by benzoate/toluate 1,2-dioxygenase subunit beta: CAK95_27525.
2,3-Dihydroxytoluene <=> 2-Hydroxy-6-keto-2,4-heptadienoate. 2,3-Dihydroxytoluene + Oxygen <=> 2-Hydroxy-6-keto-2,4-heptadienoate (R04089, EC 1.13.11.2). Catalysed by catechol 2,3-dioxygenase: CAK95_20365.
Formate <=> CO2. Formate + NAD+ <=> H+ + CO2 + NADH (R00519, EC 1.17.1.9). Catalysed by formate dehydrogenase major subunit: CAK95_12280, CAK95_12765, CAK95_27790; formate dehydrogenase iron-sulfur subunit: CAK95_12275, CAK95_27785; formate dehydrogenase subunit delta: CAK95_12290; formate dehydrogenase subunit gamma: CAK95_12270, CAK95_27780; formate dehydrogenase beta subunit: CAK95_12760.
Formyl-CoA <=> Oxalyl-CoA. Oxalyl-CoA <=> Formyl-CoA + CO2 (R01908, EC 4.1.1.8). Catalysed by oxalyl-CoA decarboxylase: CAK95_12730.
Formyl-CoA + Oxalate <=> Oxalyl-CoA + Formate. Formyl-CoA + Oxalate <=> Formate + Oxalyl-CoA (R07290, EC 2.8.3.16). Catalysed by formyl-CoA transferase: CAK95_12735.
Formate <=> Oxalate. Oxalate <=> Formate + CO2 (R00522, EC 4.1.1.2). Catalysed by oxalate decarboxylase: CAK95_15440, CAK95_20915.
4-Guanidinobutanamide <=> 4-Guanidinobutanoate. 4-Guanidinobutanamide + H2O <=> 4-Guanidinobutanoate + Ammonia (R03180, EC 3.5.1.4). Catalysed by amidase: CAK95_00665.
4-Guanidinobutanoate <=> 4-Aminobutanoate. L-Arginine + 4-Aminobutanoate <=> L-Ornithine + 4-Guanidinobutanoate (R01989, EC 2.1.4.1). Catalysed by glycine amidinotransferase: CAK95_06395.
D-Arginine <=> 5-Guanidino-2-oxopentanoate. D-Arginine + 2-Oxo acid <=> 5-Guanidino-2-oxopentanoate + D-Amino acid (R02924, EC 2.6.1.21). Catalysed by D-alanine transaminase: CAK95_23235.
Indole <=> L-Tryptophan. L-Serine + Indole <=> L-Tryptophan + H2O (R00674, EC 4.2.1.20). Catalysed by tryptophan synthase alpha chain: CAK95_10950; tryptophan synthase beta chain: CAK95_10945.
Pyridoxal phosphate <=> Pyridoxamine phosphate. Pyridoxamine phosphate + H2O + Oxygen <=> Pyridoxal phosphate + Ammonia + Hydrogen peroxide (R00277, EC 1.4.3.5). Catalysed by pyridoxamine 5'-phosphate oxidase: CAK95_15840.
Pyridoxamine phosphate <=> Pyridoxamine. ATP + Pyridoxamine <=> ADP + Pyridoxamine phosphate (R02493, EC 2.7.1.35). Catalysed by pyridoxine kinase: CAK95_14765.
D-Gluconic acid <=> D-Glucono-1,5-lactone. D-Glucono-1,5-lactone + H2O <=> D-Gluconic acid (R01519, EC 3.1.1.17). Catalysed by gluconolactonase: CAK95_00840.
D-Glucono-1,5-lactone <=> beta-D-Glucose. beta-D-Glucose + NAD+ <=> D-Glucono-1,5-lactone + NADH + H+ (R01520, EC 1.1.1.47). Catalysed by glucose 1-dehydrogenase: CAK95_00895.
D-Glucono-1,5-lactone <=> beta-D-Glucose. beta-D-Glucose + NADP+ <=> D-Glucono-1,5-lactone + NADPH + H+ (R01521, EC 1.1.1.47). Catalysed by glucose 1-dehydrogenase: CAK95_00895.
3-Hydroxy-9,10-secoandrosta-1,3,5(10)-triene-9,17-dione <=> 3,4-Dihydroxy-9,10-secoandrosta-1,3,5(10)-triene-9,17-dione. 3-Hydroxy-9,10-secoandrosta-1,3,5(10)-triene-9,17-dione + Reduced FMN + Oxygen <=> 3,4-Dihydroxy-9,10-secoandrosta-1,3,5(10)-triene-9,17-dione + FMN + H2O (R09819, EC 1.14.14.12). Catalysed by 3-hydroxy-9,10-secoandrosta-1,3,5(10)-triene-9,17-dione monooxygenase: CAK95_00050, CAK95_00315.
dTTP <=> dTMP. dTTP + H2O <=> dTMP + Diphosphate (R11323, EC 3.6.1.9, 3.6.1.-). Catalysed by nucleoside triphosphate diphosphatase: CAK95_23250; nucleoside triphosphate pyrophosphatase: CAK95_08045, CAK95_11300.
Thymidine <=> dTMP. dTMP + H2O <=> Thymidine + Orthophosphate (R01569, EC 3.1.3.5, 3.1.3.89). Catalysed by 5'/3'-nucleotidase: CAK95_23860; 5'-nucleotidase: CAK95_15660; 5'-nucleotidase / UDP-sugar diphosphatase: CAK95_16390.
7,8-Diaminononanoate <=> 8-Amino-7-(carboxyamino)nonanoate. 7,8-Diaminononanoate + CO2 <=> 8-Amino-7-(carboxyamino)nonanoate (R12933, EC 6.3.3.3). Catalysed by dethiobiotin synthetase: CAK95_12810.
3-Hydroxypimeloyl-CoA <=> 3-Oxopimeloyl-CoA. 3-Hydroxypimeloyl-CoA + NAD+ <=> 3-Oxopimeloyl-CoA + NADH + H+ (R05305, EC 1.1.1.35). Catalysed by 3-hydroxyacyl-CoA dehydrogenase / enoyl-CoA hydratase / 3-hydroxybutyryl-CoA epimerase: CAK95_05575, CAK95_11485; 3-hydroxyacyl-CoA dehydrogenase: CAK95_17175.
Biotin <=> Biotinyl-5'-AMP. ATP + Biotin <=> Diphosphate + Biotinyl-5'-AMP (R01074, EC 6.3.4.15). Catalysed by BirA family transcriptional regulator, biotin operon repressor / biotin---[acetyl-CoA-carboxylase] ligase: CAK95_22865.
Biotinyl-5'-AMP <=> Holo-[carboxylase]. Biotinyl-5'-AMP + Apo-[carboxylase] <=> AMP + Holo-[carboxylase] (R05145, EC 6.3.4.15). Catalysed by BirA family transcriptional regulator, biotin operon repressor / biotin---[acetyl-CoA-carboxylase] ligase: CAK95_22865.
(S)-Allantoin <=> (R)(-)-Allantoin (R03925, EC 5.1.99.3). Catalysed by allantoin racemase: CAK95_26685.
Allantoate <=> (S)-Ureidoglycine. Allantoate + H2O <=> (S)-Ureidoglycine + Ammonia + CO2 (R02423, EC 3.5.3.9). Catalysed by allantoate deiminase: CAK95_23495.
Urea-1-carboxylate <=> CO2. Urea-1-carboxylate + H2O <=> 2 CO2 + 2 Ammonia (R00005, EC 3.5.1.54). Catalysed by allophanate hydrolase: CAK95_16970.
Urea <=> HCO3-. Urea + 2 H2O <=> HCO3- + 2 Ammonia (R13420, EC 3.5.1.5). Catalysed by urease subunit alpha: CAK95_17320; urease subunit beta: CAK95_17315; urease subunit gamma: CAK95_17305.
HCO3- <=> CO2. HCO3- + H+ <=> CO2 + H2O (R10092, EC 4.2.1.1). Catalysed by carbonic anhydrase: CAK95_07725, CAK95_11260; carbonic anhydrase: CAK95_20700.
(S)-Ureidoglycine <=> Glycine. (S)-Ureidoglycine + Glyoxylate <=> Glycine + Oxalureate (R10908, EC 2.6.1.112). Catalysed by (S)-ureidoglycine---glyoxylate transaminase: CAK95_18565.
4a-Hydroxytetrahydrobiopterin <=> Dihydrobiopterin. 4a-Hydroxytetrahydrobiopterin <=> Dihydrobiopterin + H2O (R04734, EC 4.2.1.96). Catalysed by 4a-hydroxytetrahydrobiopterin dehydratase: CAK95_08715.
Tetrahydrobiopterin <=> 7,8-Dihydrobiopterin. Tetrahydrobiopterin + NADP+ <=> 7,8-Dihydrobiopterin + NADPH + H+ (R11765, EC 1.5.1.3). Catalysed by dihydrofolate reductase: CAK95_14595.
Reduced FMN <=> FMN. Reduced FMN + NADP+ <=> FMN + NADPH + H+ (R05706, EC 1.5.1.38). Catalysed by FMN reductase: CAK95_02125, CAK95_28755.
Reduced FMN <=> Prenylated FMNH2. Dimethylallyl phosphate + Reduced FMN <=> Prenylated FMNH2 + Orthophosphate (R11225, EC 2.5.1.129). Catalysed by flavin prenyltransferase: CAK95_15040.
S-(Hydroxymethyl)glutathione <=> S-Formylglutathione. S-(Hydroxymethyl)glutathione + NAD+ <=> S-Formylglutathione + NADH + H+ (R06983, EC 1.1.1.284). Catalysed by S-(hydroxymethyl)glutathione dehydrogenase / alcohol dehydrogenase: CAK95_21630.
Molybdoenzyme molybdenum cofactor <=> Guanylyl molybdenum cofactor. Molybdoenzyme molybdenum cofactor + GTP <=> Guanylyl molybdenum cofactor + Diphosphate (R11581, EC 2.7.7.77). Catalysed by molybdenum cofactor guanylyltransferase: CAK95_06560.
Molybdoenzyme molybdenum cofactor <=> Cytidylyl molybdenum cofactor. Molybdoenzyme molybdenum cofactor + CTP <=> Cytidylyl molybdenum cofactor + Diphosphate (R11582, EC 2.7.7.76). Catalysed by molybdenum cofactor cytidylyltransferase: CAK95_20390.
Ureidoacrylate <=> Aminoacrylate. Ureidoacrylate + H2O <=> Aminoacrylate + Carbamate (R09980, EC 3.5.1.110). Catalysed by ureidoacrylate peracid hydrolase: CAK95_12490.
5-Oxoproline <=> L-Glutamate. ATP + 5-Oxoproline + 2 H2O <=> ADP + Orthophosphate + L-Glutamate (R00251, EC 3.5.2.9). Catalysed by 5-oxoprolinase (ATP-hydrolysing): CAK95_01815.
Propanoate <=> Propanoyl-CoA. ATP + Propanoate + CoA <=> AMP + Diphosphate + Propanoyl-CoA (R00925, EC 6.2.1.1, 6.2.1.17). Catalysed by acetyl-CoA synthetase: CAK95_08445; propionyl-CoA synthetase: prpE (CAK95_04305).
Propanoate <=> Propanoyl phosphate. ATP + Propanoate <=> ADP + Propanoyl phosphate (R01353, EC 2.7.2.1). Catalysed by acetate kinase: CAK95_16750.
D-Tagatose 6-phosphate <=> D-Tagatose 1,6-bisphosphate. D-Tagatose 6-phosphate + ATP <=> D-Tagatose 1,6-bisphosphate + ADP (R03236, EC 2.7.1.11). Catalysed by 6-phosphofructokinase 2: CAK95_03795.
D-Tagatose 6-phosphate <=> D-Tagatose 1,6-bisphosphate. CTP + D-Tagatose 6-phosphate <=> CDP + D-Tagatose 1,6-bisphosphate (R03237, EC 2.7.1.11). Catalysed by 6-phosphofructokinase 2: CAK95_03795.
D-Tagatose 6-phosphate <=> D-Tagatose 1,6-bisphosphate. UTP + D-Tagatose 6-phosphate <=> UDP + D-Tagatose 1,6-bisphosphate (R03238, EC 2.7.1.11). Catalysed by 6-phosphofructokinase 2: CAK95_03795.
D-Tagatose 6-phosphate <=> D-Tagatose 1,6-bisphosphate. ITP + D-Tagatose 6-phosphate <=> IDP + D-Tagatose 1,6-bisphosphate (R03239, EC 2.7.1.11). Catalysed by 6-phosphofructokinase 2: CAK95_03795.
myo-Inositol 4-phosphate <=> myo-Inositol. myo-Inositol 4-phosphate + H2O <=> myo-Inositol + Orthophosphate (R01186, EC 3.1.3.25). Catalysed by myo-inositol-1(or 4)-monophosphatase: CAK95_04180, CAK95_13400.
Spermidine <=> 1,3-Diaminopropane + 4-Aminobutyraldehyde. Spermidine + Oxygen + H2O <=> 1,3-Diaminopropane + 4-Aminobutyraldehyde + Hydrogen peroxide (R01914, EC 1.5.99.6). Catalysed by spermidine dehydrogenase: CAK95_13105.
Spermidine <=> 1,3-Diaminopropane + 4-Aminobutyraldehyde. Spermidine + Acceptor + H2O <=> 1,3-Diaminopropane + 4-Aminobutyraldehyde + Reduced acceptor (R01915, EC 1.5.99.6). Catalysed by spermidine dehydrogenase: CAK95_13105.
5-Hydroxy-N-formylkynurenine <=> 5-Hydroxykynurenine. 5-Hydroxy-N-formylkynurenine + H2O <=> 5-Hydroxykynurenine + Formate (R04911, EC 3.5.1.9). Catalysed by arylformamidase: CAK95_00430, CAK95_02240, CAK95_04560, CAK95_06345, CAK95_18500.
3,4-Dihydroxymandelaldehyde <=> 3,4-Dihydroxyphenylethyleneglycol. 3,4-Dihydroxyphenylethyleneglycol + NAD+ <=> 3,4-Dihydroxymandelaldehyde + NADH + H+ (R04880, EC 1.1.1.1). Catalysed by S-(hydroxymethyl)glutathione dehydrogenase / alcohol dehydrogenase: CAK95_21630; alcohol dehydrogenase, propanol-preferring: CAK95_06250, CAK95_27295.
Creatinine <=> Creatine. Creatinine + H2O <=> Creatine (R01884, EC 3.5.2.10). Catalysed by creatinine amidohydrolase: CAK95_28630.
Creatinine <=> N-Methylhydantoin. Creatinine + H2O <=> N-Methylhydantoin + Ammonia (R02922, EC 3.5.4.21). Catalysed by cytosine/creatinine deaminase: CAK95_27595, CAK95_28585, CAK95_28620.
N-Methylhydantoin <=> N-Carbamoylsarcosine. ATP + N-Methylhydantoin + 2 H2O <=> ADP + Orthophosphate + N-Carbamoylsarcosine (R03187, EC 3.5.2.14). Catalysed by N-methylhydantoinase A: CAK95_11790, CAK95_14865; N-methylhydantoinase B: CAK95_11785, CAK95_14860.
L-Glutamate 5-semialdehyde <=> L-Glutamate. L-Glutamate 5-semialdehyde + NAD+ + H2O <=> L-Glutamate + NADH + H+ (R00245, EC 1.2.1.88). Catalysed by RHH-type transcriptional regulator, proline utilization regulon repressor / proline dehydrogenase / delta 1-pyrroline-5-carboxylate dehydrogenase: CAK95_04680.
3'-Phosphoadenylyl sulfate <=> Adenylyl sulfate. 3'-Phosphoadenylyl sulfate + H2O <=> Adenylyl sulfate + Orthophosphate (R00508, EC 3.1.3.7). Catalysed by 3'(2'), 5'-bisphosphate nucleotidase: CAK95_15115.
Parapyruvate <=> Pyruvate. Parapyruvate <=> 2 Pyruvate (R00008, EC 4.1.3.17). Catalysed by 4-hydroxy-4-methyl-2-oxoglutarate aldolase: CAK95_17255.
sn-Glycerol 3-phosphate <=> Glycerone phosphate. sn-Glycerol 3-phosphate + NAD+ <=> Glycerone phosphate + NADH + H+ (R00842, EC 1.1.1.94). Catalysed by glycerol-3-phosphate dehydrogenase (NAD(P)+): CAK95_08435.
sn-Glycerol 3-phosphate <=> Glycerone phosphate. sn-Glycerol 3-phosphate + NADP+ <=> Glycerone phosphate + NADPH + H+ (R00844, EC 1.1.1.94). Catalysed by glycerol-3-phosphate dehydrogenase (NAD(P)+): CAK95_08435.
sn-Glycerol 3-phosphate <=> Glycerol. ATP + Glycerol <=> ADP + sn-Glycerol 3-phosphate (R00847, EC 2.7.1.30). Catalysed by glycerol kinase: CAK95_03850.
sn-Glycerol 3-phosphate <=> Glycerone phosphate. sn-Glycerol 3-phosphate + FAD <=> Glycerone phosphate + FADH2 (R00848, EC 1.1.5.3). Catalysed by glycerol-3-phosphate dehydrogenase: CAK95_03855.
sn-Glycerol 3-phosphate <=> 1-Acyl-sn-glycerol 3-phosphate. Acyl phosphate + sn-Glycerol 3-phosphate <=> 1-Acyl-sn-glycerol 3-phosphate + Orthophosphate (R12241, EC 2.3.1.275). Catalysed by acyl phosphate:glycerol-3-phosphate acyltransferase: CAK95_22050.
1,2-Diacyl-sn-glycerol <=> Phosphatidate. ATP + 1,2-Diacyl-sn-glycerol <=> ADP + Phosphatidate (R02240, EC 2.7.1.107). Catalysed by diacylglycerol kinase (ATP): CAK95_19935.
N-Acetyl-D-glucosamine 6-phosphate <=> D-Glucosamine 6-phosphate. N-Acetyl-D-glucosamine 6-phosphate + H2O <=> D-Glucosamine 6-phosphate + Acetate (R02059, EC 3.5.1.25). Catalysed by N-acetylglucosamine-6-phosphate deacetylase: CAK95_00765.
N-Acetyl-D-glucosamine 6-phosphate <=> N-Acetylmuramic acid 6-phosphate. (R)-Lactate + N-Acetyl-D-glucosamine 6-phosphate <=> N-Acetylmuramic acid 6-phosphate + H2O (R08555, EC 4.2.1.126). Catalysed by N-acetylmuramic acid 6-phosphate etherase: CAK95_00750.
Taurocholate <=> Cholic acid. Taurocholate + H2O <=> Cholic acid + Taurine (R02797, EC 3.5.1.24). Catalysed by choloylglycine hydrolase: CAK95_26095.
Glycocholate <=> Cholic acid. Glycocholate + H2O <=> Cholic acid + Glycine (R05835, EC 3.5.1.24). Catalysed by choloylglycine hydrolase: CAK95_26095.
4-Deoxy-L-threo-hex-4-enopyranuronate <=> 5-Dehydro-4-deoxy-D-glucuronate (R13196, EC 4.2.99.25). Catalysed by unsaturated pyranuronate lyase: CAK95_17495.
Phosphatidylethanolamine <=> Phosphatidate. Phosphatidylethanolamine + H2O <=> Ethanolamine + Phosphatidate (R02051, EC 3.1.4.4). Catalysed by phospholipase D1/2: CAK95_21780.
Ethanolamine <=> Acetaldehyde. Ethanolamine <=> Acetaldehyde + Ammonia (R00749, EC 4.3.1.7). Catalysed by ethanolamine ammonia-lyase large subunit: CAK95_24880; ethanolamine ammonia-lyase small subunit: CAK95_24885.
CDP-diacylglycerol <=> Phosphatidylglycerophosphate. CDP-diacylglycerol + sn-Glycerol 3-phosphate <=> CMP + Phosphatidylglycerophosphate (R01801, EC 2.7.8.5). Catalysed by CDP-diacylglycerol---glycerol-3-phosphate 3-phosphatidyltransferase: CAK95_01635.
CDP-diacylglycerol + Phosphatidylglycerol <=> Cardiolipin. Phosphatidylglycerol + CDP-diacylglycerol <=> Cardiolipin + CMP (R02030, EC 2.7.8.41). Catalysed by cardiolipin synthase (CMP-forming): CAK95_25705.
D-Glucose 6-phosphate <=> D-Glucose. ATP + D-Glucose <=> ADP + D-Glucose 6-phosphate (R00299, EC 2.7.1.2). Catalysed by glucokinase: CAK95_03790, CAK95_10230.
D-Glucose 6-phosphate <=> D-Fructose 6-phosphate (R00771, EC 5.3.1.9). Catalysed by glucose-6-phosphate isomerase: CAK95_13310.
D-Ornithine <=> 5-Amino-2-oxopentanoic acid. D-Ornithine + 2-Oxo acid <=> 5-Amino-2-oxopentanoic acid + D-Amino acid (R02459, EC 2.6.1.21). Catalysed by D-alanine transaminase: CAK95_23235.
Glutathione <=> Cys-Gly. Glutathione + H2O <=> Cys-Gly + L-Glutamate (R00494, EC 3.4.19.13). Catalysed by gamma-glutamyltranspeptidase / glutathione hydrolase: CAK95_04940, CAK95_08485, CAK95_10305, CAK95_12470.
Cys-Gly <=> Glycine + L-Cysteine. Cys-Gly + H2O <=> L-Cysteine + Glycine (R00899, EC 3.4.11.1, 3.4.11.2). Catalysed by leucyl aminopeptidase: CAK95_06670, CAK95_25795; aminopeptidase N: CAK95_19185.
Glutathione <=> (5-L-Glutamyl)-L-amino acid. Glutathione + L-Amino acid <=> Cys-Gly + (5-L-Glutamyl)-L-amino acid (R01262, EC 2.3.2.2). Catalysed by gamma-glutamyltranspeptidase / glutathione hydrolase: CAK95_04940, CAK95_08485, CAK95_10305, CAK95_12470.
Glutathione <=> R-S-Glutathione. RX + Glutathione <=> Halide + R-S-Glutathione (R03522, EC 2.5.1.18). Catalysed by glutathione S-transferase: CAK95_00095, CAK95_01140, CAK95_01620, CAK95_05270, CAK95_05435, CAK95_08530, CAK95_11940, CAK95_12015, CAK95_12020, CAK95_15290, CAK95_16375, CAK95_17470, CAK95_18325, CAK95_19780, CAK95_20070, CAK95_21570, CAK95_21775, CAK95_21935, CAK95_24250, CAK95_25150, CAK95_27170.
R-S-Glutathione <=> R-S-Cysteinylglycine. R-S-Glutathione + H2O <=> R-S-Cysteinylglycine + L-Glutamate (R03916, EC 2.3.2.2). Catalysed by gamma-glutamyltranspeptidase / glutathione hydrolase: CAK95_04940, CAK95_08485, CAK95_10305, CAK95_12470.
R-S-Cysteinylglycine <=> S-Substituted L-cysteine. R-S-Cysteinylglycine + H2O <=> S-Substituted L-cysteine + Glycine (R04951, EC 3.4.11.1, 3.4.11.2). Catalysed by leucyl aminopeptidase: CAK95_06670, CAK95_25795; aminopeptidase N: CAK95_19185.
Glutathione disulfide <=> Glutathione. 2 Glutathione + NADP+ <=> Glutathione disulfide + NADPH + H+ (R00115, EC 1.8.1.7). Catalysed by glutathione reductase (NADPH): CAK95_19915.
Glutathione <=> 5-Oxoproline + Cys-Gly. Glutathione <=> Cys-Gly + 5-Oxoproline (R11861, EC 4.3.2.7). Catalysed by glutathione-specific gamma-glutamylcyclotransferase: CAK95_12115.
Glutathione disulfide <=> Glutathione. 2 Glutathione + ROOH <=> Glutathione disulfide + H2O + ROH (R12578, EC 1.11.1.27). Catalysed by glutaredoxin/glutathione-dependent peroxiredoxin: CAK95_04250.
(R)-Malate <=> Pyruvate. (R)-Malate + NAD+ <=> Pyruvate + CO2 + NADH + H+ (R00215, EC 1.1.1.83). Catalysed by tartrate dehydrogenase/decarboxylase / D-malate dehydrogenase: CAK95_09530, CAK95_09540.
4-Carboxy-4-hydroxy-2-oxoadipate <=> Oxaloacetate. 4-Carboxy-4-hydroxy-2-oxoadipate <=> Oxaloacetate + Pyruvate (R00350, EC 4.1.3.17). Catalysed by 4-hydroxy-4-methyl-2-oxoglutarate aldolase: CAK95_17255.
4-Hydroxy-2-oxoglutarate <=> Glyoxylate. 4-Hydroxy-2-oxoglutarate <=> Pyruvate + Glyoxylate (R00470, EC 4.1.3.42). Catalysed by 2-dehydro-3-deoxyphosphogluconate aldolase / (4S)-4-hydroxy-2-oxoglutarate aldolase: CAK95_12840.
Formamide <=> Ammonia. Formamide + H2O <=> Formate + Ammonia (R00524, EC 3.5.1.49). Catalysed by formamidase: CAK95_28450.
Nitrile <=> Ammonia. Nitrile + 2 H2O <=> Carboxylate + Ammonia (R00540, EC 3.5.5.1). Catalysed by nitrilase: CAK95_03825, CAK95_20925, CAK95_28685.
L-Asparagine <=> L-Aspartate. ATP + L-Aspartate + L-Glutamine + H2O <=> AMP + Diphosphate + L-Asparagine + L-Glutamate (R00578, EC 6.3.5.4). Catalysed by asparagine synthase (glutamine-hydrolysing): CAK95_17730.
ITP <=> IMP. ITP + H2O <=> IMP + Diphosphate (R00720, EC 3.6.1.66). Catalysed by XTP/dITP diphosphohydrolase: CAK95_08860; nucleoside triphosphate diphosphatase: CAK95_23250.
ITP <=> IDP. ATP + IDP <=> ADP + ITP (R00722, EC 2.7.4.6). Catalysed by nucleoside-diphosphate kinase: CAK95_25740.
Ethanol <=> Acetaldehyde. Ethanol + NAD+ <=> Acetaldehyde + NADH + H+ (R00754, EC 1.1.1.1). Catalysed by S-(hydroxymethyl)glutathione dehydrogenase / alcohol dehydrogenase: CAK95_21630; alcohol dehydrogenase, propanol-preferring: CAK95_06250, CAK95_27295; alcohol / (R,R)-butanediol / aldehyde dehydrogenase: CAK95_06480.
D-Sorbitol <=> D-Fructose. D-Sorbitol + NAD+ <=> D-Fructose + NADH + H+ (R00875, EC 1.1.1.14). Catalysed by L-iditol 2-dehydrogenase: CAK95_10045.
O-Acetyl-L-homoserine <=> L-Homocysteine. O-Acetyl-L-homoserine + Hydrogen sulfide <=> L-Homocysteine + Acetate (R01287, EC 2.5.1.49). Catalysed by O-acetylhomoserine (thiol)-lyase: CAK95_22600.
Phenyllactate <=> Phenylpyruvate. Phenyllactate + NAD+ <=> Phenylpyruvate + NADH + H+ (R01370, EC 1.1.1.237). Catalysed by hydroxycarboxylate dehydrogenase B: CAK95_00185.
Phenyllactate <=> Phenylpyruvate. Phenyllactate + NADP+ <=> Phenylpyruvate + NADPH + H+ (R01371, EC 1.1.1.237). Catalysed by hydroxycarboxylate dehydrogenase B: CAK95_00185.
Acyl-[acyl-carrier protein] <=> trans-2,3-Dehydroacyl-[acyl-carrier protein]. Acyl-[acyl-carrier protein] + NADP+ <=> trans-2,3-Dehydroacyl-[acyl-carrier protein] + NADPH + H+ (R01404, EC 1.3.1.10). Catalysed by enoyl-[acyl-carrier protein] reductase I: CAK95_09105, CAK95_15865.
5-Methylcytosine <=> Thymine. 5-Methylcytosine + H2O <=> Thymine + Ammonia (R01411, EC 3.5.4.1). Catalysed by cytosine/creatinine deaminase: CAK95_27595, CAK95_28585, CAK95_28620.
D-Xylonate <=> 2-Dehydro-3-deoxy-D-xylonate. D-Xylonate <=> 2-Dehydro-3-deoxy-D-xylonate + H2O (R02429, EC 4.2.1.82). Catalysed by xylonate dehydratase: CAK95_08205.
Cob(I)alamin <=> Cobamide coenzyme. ATP + Cob(I)alamin <=> Triphosphate + Cobamide coenzyme (R01492, EC 2.5.1.17). Catalysed by cob(I)alamin adenosyltransferase: CAK95_11915.
Deoxycytidine <=> dCMP. dCMP + H2O <=> Deoxycytidine + Orthophosphate (R01664, EC 3.1.3.5, 3.1.3.89). Catalysed by 5'/3'-nucleotidase: CAK95_23860; 5'-nucleotidase: CAK95_15660; 5'-nucleotidase / UDP-sugar diphosphatase: CAK95_16390.
Pyridoxal <=> Pyridoxine. Pyridoxine + NADP+ <=> Pyridoxal + NADPH + H+ (R01708, EC 1.1.1.65). Catalysed by pyridoxine 4-dehydrogenase: CAK95_16565.
Pyridoxal <=> Pyridoxamine. Pyridoxamine + H2O + Oxygen <=> Pyridoxal + Ammonia + Hydrogen peroxide (R01710, EC 1.4.3.5). Catalysed by pyridoxamine 5'-phosphate oxidase: CAK95_15840.
Pyridoxal <=> Pyridoxine. Pyridoxine + Oxygen <=> Pyridoxal + Hydrogen peroxide (R01711, EC 1.4.3.5). Catalysed by pyridoxamine 5'-phosphate oxidase: CAK95_15840.

The pathway described above: Metabolic pathways - Pseudorhodoplanes sinuspersici
KEGG pathway psin01100
